657310.3 (emmamglass/Bacterial_Pathogens_GENRE_Database): Folate biosynthesis
Organism: Enterococcus faecalis
15 reactions and 12 genes.
The model file names no subsystems; reactions are grouped by the subsystem or pathway that their identifiers have in BiGG, VMH, KEGG or MetaCyc, so a group may be only a fragment of its pathway.
Gene identifiers with a prefix, such as gha:NCTC10459_00851, appear to be sequence matches in KEGG and can belong to other species.

reaction | equation | compartment | EC | gene rule | PMID
rxn00302_c: Gtp 8,9-Hydrolase | H2O + GTP -> Formamidopyrimidine nucleoside triphosphate + H+ | cytosol | 3.5.4.16 | gha:NCTC10459_00851 or efd:EFD32_2815 | -
rxn03419_c: Formamidopyrimidine Nucleoside Triphosphate Amidohydrolase | H2O + Formamidopyrimidine nucleoside triphosphate <-> Formate + 2,5-Diaminopyrimidine nucleoside triphosphate + H+ | cytosol | 3.5.4.16 | gha:NCTC10459_00851 or efd:EFD32_2815 | -
rxn03421_c: 2,5-Diaminopyrimidine Nucleoside Triphosphate Mutase | 2,5-Diaminopyrimidine nucleoside triphosphate <-> 2,5-Diamino-6-(5'-triphosphoryl-3',4'-trihydroxy-2'-oxopentyl)- amino-4-oxopyrimidine | cytosol | 3.5.4.16 | gha:NCTC10459_00851 or efd:EFD32_2815 | -
rxn03174_c: 2-Amino-4-Hydroxy-6-(Erythro-1,2,3-Trihydroxypropyl) Dihydropteridine Triphosphate Hydrolase | 2,5-Diamino-6-(5'-triphosphoryl-3',4'-trihydroxy-2'-oxopentyl)- amino-4-oxopyrimidine -> 7,8-Dihydroneopterin 3'-triphosphate + H2O | cytosol | 3.5.4.16 | gha:NCTC10459_00851 or efd:EFD32_2815 | -
rxn03167_c: 2-Amino-4-Hydroxy-6-(Erythro-1,2,3-Trihydroxypropyl) Dihydropteridine Triphosphate Phosphohydrolase (Alkaline Optimum) | 3 H2O + 7,8-Dihydroneopterin 3'-triphosphate -> 3 Phosphate + 2 H+ + Dihydroneopterin | cytosol | 3.1.3.1 | efa:EF2973 | -
rxn30368_c: Dihydroneopterin Aldolase | Dihydroneopterin <-> Glycolaldehyde + 6-hydroxymethyl dihydropterin | cytosol | 4.1.2.25 | efa:EF3269 | -
rxn30369_c: 2-Amino-4-hydroxy-6-hydroxymethyl-7,8-dihydropteridine:4- | ABEE + 6-hydroxymethyl dihydropterin <-> H2O + Dihydropteroate | cytosol | 2.5.1.15 | efa:EF3265 | -
rxn19488_c: 7,8-dihydrofolate synthetase | Dihydropteroate + ATP + L-Glutamate -> Dihydrofolate + ADP + Phosphate + H+ | cytosol | 6.3.2.12, 6.3.2.17 | ene:ENT_26950 | -
rxn30396_c: 2-amino-4-hydroxy-6-hydroxymethyldihydropteridine diphosphokinase | ATP + 6-hydroxymethyl dihydropterin <-> AMP + 2 H+ + 2-Amino-4-hydroxy-6-hydroxymethyl-7-8-dihydropteridinediphosphate | cytosol | 2.7.6.3 | efs:EFS1_2673 | -
rxn30380_c: (2-amino-4-hydroxy-7,8-dihydropteridin-6-yl)methyl-diphosphate:4-aminobenzoate 2-amino-4-hydroxydihydropteridine-6-methenyltransferase | ABEE + 2-Amino-4-hydroxy-6-hydroxymethyl-7-8-dihydropteridinediphosphate -> PPi + Dihydropteroate | cytosol | 2.5.1.15 | efa:EF3265 | -
rxn03173_c: Dihydroneopterin triphosphate pyrophosphatase | H2O + 7,8-Dihydroneopterin 3'-triphosphate -> Dihydroneopterin phosphate + PPi + H+ | cytosol | 3.6.1.-, 3.6.1.67 | apag:EIA51_07040 | -
rxn30129_c: Folylpolyglutamate synthase | ATP + L-Glutamate + Tetrahydrofolate <-> THF-L-glutamate + ADP + Phosphate + H+ | cytosol | 6.3.2.17 | ene:ENT_26950 | -
rxn15454_c: Tetrahydrofolyl-[Glu](n):L-glutamate gamma-ligase (ADP-forming) | ATP + L-Glutamate <-> ADP + Phosphate + THF-L-glutamate | cytosol | 6.3.2.17 | ene:ENT_26950 | -
rxn24829_c: Molybdenum Cofactor Biosynthesis Protein 1 | H2O + GTP -> 8-amino-2,12,12-trihydroxy-4,4a,5a,6,9,10,11,11a,12,12a-decahydro-[1,3,2]dioxaphosphinino[4',5':5,6]pyrano[3,2-g]pteridine 2-oxide + PPi + H+ | cytosol | 4.1.99.18 | mtuh:I917_06110 or efs:EFS1_1219 | -
rxn07436_c: 7-Aminomethyl-7-Carbaguanine:Nadp+ Oxidoreductase | 2 NADP + Base Q <-> 7-Cyano-7-deazaguanine + 2 NADPH + 3 H+ | cytosol | 1.7.1.13 | lcj:NCTC11976_01123 or lsh:CAB17_06760 | -